Nicotinate and nicotinamide metabolism in an organism or community that the file does not name
Subsystem of 1496.5996.PATRIC.KEGGprot.bhi (csbl/cdifficile_diet_interactions), a genome-scale metabolic model of an organism or community that the file does not name. It holds 16 reactions and 18 genes.
The model file names no subsystems; reactions are grouped by the subsystem or pathway that their identifiers have in BiGG, VMH, KEGG or MetaCyc, so a group may be only a fragment of its pathway.
The model names genes by KEGG entries, such as cdf:CD630_10490. These are probably homologs, not this organism's own genes.

1. Rxnbwi-19.X, EC 2.7.1.23
   NAD + ATP <-> NADP + ADP + H+  (cytosol)
   Genes: cdf:CD630_10490

2. Nad(+) Synthetase, EC 6.3.1.5, 6.3.5.1
   Deamido-NAD + ATP + NH3 -> NAD + PPi + AMP + 2 H+  (cytosol)
   Genes: cdf:CD630_07940

3. L-Aspartate Oxidase, EC 1.4.3.16
   O2 + L-Aspartate -> H2O2 + Iminoaspartate  (cytosol)
   Genes: cdf:CD630_23710

4. Quinolinate Synthase, EC 2.5.1.72
   Iminoaspartate + Glycerone-phosphate -> Quinolinate + 2 H2O + Phosphate + H+  (cytosol)
   Genes: cdf:CD630_23720

5. Maleamate Amidohydrolase, EC 3.5.1.107
   Maleate + NH3 <-> Maleamate + H2O  (cytosol)
   Genes: hdf:AArcSl_1053

6. Nicotinate Phosphoribosyltransferase, EC 2.4.2.11
   Nicotinate ribonucleotide + PPi <-> Niacin + PRPP  (cytosol)
   Genes: aaxa:NCTC10138_01451 or cdf:CD630_35430

7. nicotinate:NADP+ 6-oxidoreductase (hydroxylating), EC 1.17.1.5
   H2O + NADP + Niacin <-> 6-Hydroxynicotinate + NADPH + H+  (cytosol)
   Genes: dor:Desor_1381

8. Nicotinate D-ribonucleoside:orthophosphate ribosyltransferase, EC 2.4.2.1
   Nicotinate D-ribonucleoside + Phosphate <-> H+ + Niacin + Ribose 1-phosphate  (cytosol)
   Genes: ols:Olsu_1422 or cdc:CD196_1084

9. Nicotinamidase, EC 3.5.1.19, 3.5.1.4
   H2O + Nicotinamide <-> NH3 + Niacin  (cytosol)
   Genes: fia:NA23_04480

10. N-Ribosylnicotinamide:orthophosphate ribosyltransferase, EC 2.4.2.1
   Phosphate + N-Ribosylnicotinamide <-> H+ + Nicotinamide + Ribose 1-phosphate  (cytosol)
   Genes: ols:Olsu_1422 or cdc:CD196_1084

11. N-ribosylnicotinamide ribohydrolase, EC 3.2.2.-, 3.2.2.1
   N-Ribosylnicotinamide + H2O -> Nicotinamide + beta-D-Ribofuranose + H+  (cytosol)
   Genes: cdf:CD630_16820

12. Nicotinamide ribonucleotide phosphohydrolase, EC 3.1.3.5
   Nicotinamide ribonucleotide + H2O <-> Phosphate + N-Ribosylnicotinamide  (cytosol)
   Genes: caqu:CAQU_08040 or csh:Closa_3590 or tco:Theco_1499 or cdf:CD630_25370

13. ATP:N-ribosylnicotinamide 5'-phosphotransferase, EC 2.7.1.22
   ATP + N-Ribosylnicotinamide <-> ADP + H+ + Nicotinamide ribonucleotide  (cytosol)
   Genes: smf:Smon_0517

14. Nicotinamide-D-ribonucleotide amidohydrolase, EC 3.5.1.42
   H2O + Nicotinamide ribonucleotide <-> NH3 + Nicotinate ribonucleotide  (cytosol)
   Genes: cdf:CD630_14090

15. Nicotinate D-ribonucleotide phosphohydrolase, EC 3.1.3.5
   H2O + Nicotinate ribonucleotide -> Nicotinate D-ribonucleoside + Phosphate  (cytosol)
   Genes: caqu:CAQU_08040 or csh:Closa_3590 or tco:Theco_1499 or cdf:CD630_25370

16. ATP:nicotinamide-nucleotide adenylyltransferase, EC 2.7.7.1, 2.7.7.18
   ATP + Nicotinamide ribonucleotide <-> NAD + PPi  (cytosol)

Genes: cdf:CD630_10490, aaxa:NCTC10138_01451, cdf:CD630_35430, cdf:CD630_16820, cdf:CD630_07940, caqu:CAQU_08040, csh:Closa_3590, tco:Theco_1499, cdf:CD630_25370, dor:Desor_1381, ols:Olsu_1422, cdc:CD196_1084, cdf:CD630_23720, cdf:CD630_14090, cdf:CD630_23710, fia:NA23_04480, hdf:AArcSl_1053, smf:Smon_0517